4 hydroxyphenylacetate catabolism in Mycobacterium houstonense type strain ATCC 49403
Subsystem of EMBL GEMs Mycobacterium houstonense type strain ATCC 49403, a genome-scale metabolic model of Mycobacterium houstonense type strain ATCC 49403. It holds 7 reactions and 9 genes.
The model file names no subsystems; reactions are grouped by the subsystem or pathway that their identifiers have in BiGG, VMH, KEGG or MetaCyc, so a group may be only a fragment of its pathway.

1. 4 hydroxyphenylacetate 3 monooxygenase FADH2 (4HOXPACMOF), EC 1.14.14.9
   FADH2 + O2 + 4-Hydroxyphenylacetate -> FAD + H2O + 3-4-Dihydroxyphenylacetate  (cytosol)
   Genes: WP_066903902.1

2. 3 4 dihydroxyphenylacetate 2 3 dioxygenase (DHPDO), EC 1.13.11.15
   O2 + 3-4-Dihydroxyphenylacetate -> H+ + 2-Hydroxy-5-carboxymethylmuconate-Semialdehyde  (cytosol)

3. 4 carboxy 2 hydroxymuconate 6 semialdehyde dehydrogenase (CMCMSAD), EC 1.2.1.60
   H2O + NAD+ + 2-Hydroxy-5-carboxymethylmuconate-Semialdehyde -> 2 H+ + NADH + 5-Carboxymethyl-2-hydroxymuconate  (cytosol)
   Genes: WP_066897942.1

4. 4 hydroxyphenylacetate 3 monooxygenase nadh (HPA3MO), EC 1.14.14.9
   H+ + NADH + O2 + 4-Hydroxyphenylacetate -> H2O + NAD+ + 3-4-Dihydroxyphenylacetate  (cytosol)
   Genes: WP_066896838.1 or WP_066903902.1 or (WP_064848423.1 and WP_066903902.1)

5. 5 carboxy 2 oxohept 3 enedioate decarboxylation (OPTCCL)
   H+ + 5-Carboxy-2-oxohept-3-enedioate -> CO2 + 2-Hydroxyhepta-2-4-dienedioate  (cytosol)
   Genes: WP_066895982.1 or WP_066897913.1 or WP_066901979.1

6. 2hh24dd hydratase (2HH24DDH)
   H2O + 2-Hydroxyhepta-2-4-dienedioate -> 4-Hydroxy-2-ketopimelate  (cytosol)
   Genes: WP_066899939.1

7. 4h2kpi Lyase (4H2KPILY), EC 4.1.2.52
   4-Hydroxy-2-ketopimelate -> Pyruvate + Succinic semialdehyde  (cytosol)
   Genes: WP_066896333.1